SO4ASSIM-PWY2 in an organism or community that the file does not name
Subsystem of LPlantarum (Anna-cell/mimeco), a genome-scale metabolic model of an organism or community that the file does not name. It holds 4 reactions and 3 genes.

- H2O + Adenosine 3-5-bisphosphate → Phosphate + AMP in the cytosol. Adenosine 3',5'-bisphosphate 3'-phosphohydrolase (EC 3.1.3.7), encoded by WP_003641519.1 or WP_013355453.1.
- ATP + Adenylylselenate → H+ + ADP + 3'-Phosphoadenylylselenate in the cytosol. ATP:adenylylsulfate 3'-phosphotransferase (EC 2.7.1.25), encoded by WP_013355452.1.
- H2O + 3-phosphoadenylylsulfate → Phosphate + APS in the cytosol. 3'-Phospho-5'-adenylyl sulfate 3'-phosphohydrolase (EC 3.1.3.7), encoded by WP_003641519.1 or WP_013355453.1.
- ATP + APS → H+ + ADP + 3-phosphoadenylylsulfate in the cytosol. ATP:adenylylsulfate 3'-phosphotransferase (EC 2.7.1.25), encoded by WP_013355452.1.

Genes: WP_003641519.1, WP_013355453.1, WP_013355452.1